AGORA2 Enterococcus faecium UAA947: Nucleotide interconversion
Organism: Enterococcus faecium UAA947
57 reactions and 32 genes.

1. Adenylate Kinase (ADK1), EC 2.7.4.3
   AMP + ATP <=> 2 ADP  (cytosol)
   Genes: 1158541.3.99_17.peg

2. Adentylate Kinase (GTP) (ADK3), EC 2.7.4.10, 2.7.4.4
   AMP + GTP <=> ADP + GDP  (cytosol)
   Genes: 1158541.3.99_17.peg

3. Adenylate Cyclase (ADNCYC), EC 4.6.1.1
   ATP => 3,5-cyclic AMP(1-) + Diphosphate  (cytosol)
   Genes: U9E_RS14585 or U9E_RS14585

4. ADPribose Diphosphatase (ADPRDP), EC 3.6.1.13
   ADPribose + H2O => AMP + 2 H+ + alpha-D-Ribose 5-phosphate  (cytosol)
   Genes: U9E_RS12440

5. 3, 5-Bisphosphate Nucleotidase (BPNT), EC 3.1.3.7, 3.1.3.97
   H2O + adenosine 3,5-bismonophosphate(4-) => AMP + phosphate  (cytosol)

6. ATPcytidine 5-Phosphotransferase (CYTDK1), EC 2.7.1.213, 2.7.1.48
   ATP + Cytidine => ADP + CMP + H+  (cytosol)
   Genes: U9E_RS04555

7. cytidine kinase (GTP) (CYTDK2), EC 2.7.1.213, 2.7.1.48
   Cytidine + GTP => CMP + GDP + H+  (cytosol)
   Genes: U9E_RS04555

8. Cytidylate Kinase (CMP) (CYTK1), EC 2.7.4.14, 2.7.4.25
   ATP + CMP <=> ADP + CDP  (cytosol)
   Genes: U9E_RS07045

9. adenylate kinase (CTP) (ADK5)
   AMP + CTP <=> ADP + CDP  (cytosol)
   Genes: 1158541.3.99_17.peg

10. Nucleoside-Diphosphate Kinase (ATP:CDP) (NDPK3), EC 2.7.4.6
   ATP + CDP <=> ADP + CTP  (cytosol)
   Genes: U9E_RS12045

11. ribonucleoside-triphosphate reductase (CTP) (RNTR3), EC 1.17.4.2
   CTP + Reduced thioredoxin => dCTP + H2O + Oxidized thioredoxin  (cytosol)
   Genes: U9E_RS11515

12. adenylate kinase (dCTP) (ADK8)
   AMP + dCTP <=> ADP + dCDP  (cytosol)
   Genes: 1158541.3.99_17.peg

13. Cytidylate Kinase (dCMP) (CYTK2), EC 2.7.4.13, 2.7.4.14, 2.7.4.25
   ATP + dCMP <=> ADP + dCDP  (cytosol)
   Genes: U9E_RS07045

14. Nucleoside-Diphosphate Kinase (ATP:dCDP) (NDPK7), EC 2.7.4.6
   ATP + dCDP <=> ADP + dCTP  (cytosol)
   Genes: U9E_RS12045

15. Ribonucleoside-Diphosphate Reductase (CDP) (RNDR3), EC 1.17.4.1
   CDP + Reduced thioredoxin => dCDP + H2O + Oxidized thioredoxin  (cytosol)
   Genes: U9E_RS11955 and U9E_RS14395 and U9E_RS14400

16. Deoxyadenosine Kinase (DADNK), EC 2.7.1.145, 2.7.1.74, 2.7.1.76
   ATP + 2-deoxyadenosine => ADP + dAMP(2-) + H+  (cytosol)
   Genes: (U9E_RS12085 or U9E_RS04815 or U9E_RS12820) and (U9E_RS12085 or U9E_RS04815 or U9E_RS12820)

17. ATP:AMP Phosphotransferase Ec:2.7.4.11 (r0345)
   ATP + dAMP(2-) <=> ADP + dADP  (cytosol)
   Genes: U9E_RS04095

18. adenylate kinase (dATP) (ADK7)
   AMP + dATP <=> ADP + dADP  (cytosol)
   Genes: 1158541.3.99_17.peg

19. guanylate kinase (GMPdATP) (GK2), EC 2.7.4.8
   dATP + GMP <=> dADP + GDP  (cytosol)
   Genes: U9E_RS17900 or U9E_RS05530

20. Nucleoside-Diphosphate Kinase (ATP:dADP) (NDPK8), EC 2.7.4.6
   ATP + dADP <=> ADP + dATP  (cytosol)
   Genes: U9E_RS12045

21. Deoxyuridine Kinase (ATP:Deoxyuridine) (DURIK1), EC 2.7.1.145, 2.7.1.21
   ATP + Deoxyuridine => ADP + dUMP + H+  (cytosol)
   Genes: U9E_RS14000

22. Thymidylate Synthase (TMDS), EC 2.1.1.45
   dUMP + 5,10-Methylenetetrahydrofolate => 7,8-Dihydrofolate + dTMP  (cytosol)
   Genes: 1158541.3.1059_20.peg

23. DTMP Kinase (DTMPK), EC 2.7.4.12, 2.7.4.13, 2.7.4.9
   ATP + dTMP => ADP + dTDP  (cytosol)
   Genes: U9E_RS11555

24. adenylate kinase (dTTP) (ADK10)
   AMP + dTTP <=> ADP + dTDP  (cytosol)
   Genes: 1158541.3.99_17.peg

25. Nucleoside-Diphosphate Kinase (ATP:dTDP) (NDPK4), EC 2.7.4.6
   ATP + dTDP <=> ADP + dTTP  (cytosol)
   Genes: U9E_RS12045

26. Deoxyuridine Phosphorylase (DURIPP), EC 2.4.2.1, 2.4.2.2, 2.4.2.3, 2.4.2.4
   Deoxyuridine + phosphate <=> 2-Deoxy-D-ribose 1-phosphate + uracil  (cytosol)
   Genes: (U9E_RS03945 or U9E_RS03940) or U9E_RS03900

27. Nucleoside-Diphosphate Kinase (ATP:GDP) (NDPK1), EC 2.7.4.6
   ATP + GDP <=> ADP + GTP  (cytosol)
   Genes: U9E_RS12045

28. Nucleoside-Diphosphate Kinase (ATP:UDP) (NDPK2), EC 2.7.4.6
   ATP + UDP <=> ADP + UTP  (cytosol)
   Genes: 1158541.3.2018_16.peg

29. CTP Synthase (NH3) (CTPS1), EC 6.3.4.2
   ATP + Ammonium + UTP => ADP + CTP + 2 H+ + phosphate  (cytosol)
   Genes: U9E_RS11655

30. UTPcytidine 5-phosphotransferase (CYTDK4), EC 2.7.1.48
   Cytidine + UTP => CMP + H+ + UDP  (cytosol)
   Genes: U9E_RS04555

31. ribonucleoside-triphosphate reductase (UTP) (RNTR4), EC 1.17.4.2
   Reduced thioredoxin + UTP => dUTP + H2O + Oxidized thioredoxin  (cytosol)
   Genes: U9E_RS11515

32. adenylate kinase (dUTP) (ADK11)
   AMP + dUTP <=> ADP + dUDP  (cytosol)
   Genes: 1158541.3.99_17.peg

33. Nucleoside-Diphosphate Kinase (ATP:dUDP) (NDPK6), EC 2.7.4.6
   ATP + dUDP <=> ADP + dUTP  (cytosol)
   Genes: U9E_RS12045

34. Uridine triphosphate:AMP phosphotransferase (UTPATPT), EC 2.7.4.10
   AMP + UTP <=> ADP + UDP  (cytosol)
   Genes: 1158541.3.99_17.peg

35. Purine-Nucleoside Phosphorylase (Adenosine) (PUNP1), EC 2.4.2.1
   Adenosine + phosphate <=> Adenine + alpha-D-Ribose 1-phosphate  (cytosol)
   Genes: U9E_RS03940 or U9E_RS03945

36. adenine deaminase (ADD), EC 3.5.4.2
   Adenine + H2O + H+ => Hypoxanthine + Ammonium  (cytosol)
   Genes: U9E_RS14780

37. Purine-Nucleoside Phosphorylase (Xanthosine) (PUNP7), EC 2.4.2.-, 2.4.2.1
   phosphate + xanthosine <=> alpha-D-Ribose 1-phosphate + Xanthine  (cytosol)
   Genes: U9E_RS03940 or U9E_RS03945

38. Ribonucleoside-Diphosphate Reductase (ADP) (RNDR1), EC 1.17.4.1
   ADP + Reduced thioredoxin => dADP + H2O + Oxidized thioredoxin  (cytosol)
   Genes: U9E_RS11955 and U9E_RS14395 and U9E_RS14400

39. Ribonucleoside-Diphosphate Reductase (GDP) (RNDR2), EC 1.17.4.1
   GDP + Reduced thioredoxin => dGDP + H2O + Oxidized thioredoxin  (cytosol)
   Genes: U9E_RS14400 and U9E_RS11955 and U9E_RS14395

40. adenylate kinase (dGTP) (ADK9)
   AMP + dGTP <=> ADP + dGDP  (cytosol)
   Genes: 1158541.3.99_17.peg

41. Deoxyguanylate Kinase (dGMP:ATP) (DGK1), EC 2.7.4.12, 2.7.4.13, 2.7.4.8
   ATP + dGMP <=> ADP + dGDP  (cytosol)
   Genes: U9E_RS05530 or U9E_RS17900

42. Nucleoside-Diphosphate Kinase (ATP:dGDP) (NDPK5), EC 2.7.4.6
   ATP + dGDP <=> ADP + dGTP  (cytosol)
   Genes: U9E_RS12045

43. Nucleoside triphosphate tripolyhydrolase (NTPTP1), EC 3.1.5.1
   dGTP + H2O => Deoxyguanosine + triphosphate(5-)  (cytosol)
   Genes: U9E_RS15745

44. ATP:Deoxyguanosine 5-Phosphotransferase (r0456), EC 2.7.1.113
   ATP + Deoxyguanosine => ADP + dGMP + H+  (cytosol)
   Genes: (U9E_RS12085 or U9E_RS04815 or U9E_RS12820) and (U9E_RS04815 or U9E_RS12820 or U9E_RS12085)

45. adenylate kinase (Inorganic triphosphate) (ADK2), EC 2.7.4.3
   AMP + triphosphate(5-) <=> ADP + Diphosphate  (cytosol)
   Genes: U9E_RS04095

46. Ribonucleoside-Diphosphate Reductase (UDP) (RNDR4), EC 1.17.4.1
   Reduced thioredoxin + UDP => dUDP + H2O + Oxidized thioredoxin  (cytosol)
   Genes: U9E_RS14395 and U9E_RS11955 and U9E_RS14400

47. ribonucleoside-triphosphate reductase (ATP) (RNTR1), EC 1.17.4.2
   ATP + Reduced thioredoxin => dATP + H2O + Oxidized thioredoxin  (cytosol)
   Genes: U9E_RS11515

48. ribonucleoside-triphosphate reductase (GTP) (RNTR2), EC 1.17.4.2
   GTP + Reduced thioredoxin => dGTP + H2O + Oxidized thioredoxin  (cytosol)
   Genes: U9E_RS11515

49. Thymidine Kinase (ATP:Thymidine) (TMDK1), EC 2.7.1.145, 2.7.1.21
   ATP + Thymidine => ADP + dTMP + H+  (cytosol)
   Genes: U9E_RS14000

50. uridylate kinase (UMP) (URIDK1), EC 2.7.4.22
   ATP + UMP => ADP + UDP  (cytosol)
   Genes: 1158541.3.1630_15.peg

51. Adenylosuccinate Synthase (ADSS), EC 6.3.4.4
   L-aspartate + GTP + IMP => N6-(1,2-Dicarboxyethyl)-AMP + GDP + 2 H+ + phosphate  (cytosol)
   Genes: 1158541.3.30.peg

52. ITPcytidine 5-phosphotransferase (CYTDK3), EC 2.7.4.14
   Cytidine + ITP(3-) => CMP + H+ + IDP(3-)  (cytosol)
   Genes: U9E_RS07045

53. Nucleoside-Diphosphate Kinase (ATP:IDP) (NDPK9), EC 2.7.4.6
   ATP + IDP(3-) <=> ADP + ITP(3-)  (cytosol)
   Genes: U9E_RS12045

54. Guanylate Kinase (GMP:ATP) (GK1), EC 2.7.4.8
   ATP + GMP <=> ADP + GDP  (cytosol)
   Genes: U9E_RS05530 or U9E_RS17900

55. GMP Reductase (GMPR), EC 1.7.1.7
   GMP + 2 H+ + NADPH => IMP + NADP+ + Ammonium  (cytosol)
   Genes: 1158541.3.960.peg

56. IMP Dehydrogenase (IMPD), EC 1.1.1.205
   H2O + IMP + NAD+ => H+ + NADH + Xanthosine 5-phosphate  (cytosol)
   Genes: 1158541.3.1216_19.peg or 1158541.3.54_19.peg

57. GMP Synthase (GMPS2), EC 6.3.5.2
   ATP + L-glutamine + H2O + Xanthosine 5-phosphate => AMP + L-glutamate + GMP + 2 H+ + Diphosphate  (cytosol)
   Genes: 1158541.3.4_17.peg